Cardiolipin Biosynthesis CL(i-13:0/i-13:0/i-20:0/i-13:0) (SMP0057465, PW058386)

Organism: Homo sapiens
Category: Disease

Summary
Cardiolipin (CL) is an important component of the inner mitochondrial membrane where it constitutes about 20% of the total lipid composition. It is essential for the optimal function of numerous enzymes that are involved in mitochondrial energy metabolism. (Wikipedia) Cardiolipin biosynthesis occurs mainly in the mitochondria, but there also exists an alternative synthesis route for CDP-diacylglycerol that takes place in the endoplasmic reticulum. This second route may supplement this pathway. All membrane-localized enzymes are coloured dark green in the image. First, dihydroxyacetone phosphate (or glycerone phosphate) from glycolysis is used by the cytosolic enzyme glycerol-3-phosphate dehydrogenase [NAD(+)] to synthesize sn-glycerol 3-phosphate. Second, the mitochondrial outer membrane enzyme glycerol-3-phosphate acyltransferase esterifies an acyl-group to the sn-1 position of sn-glycerol 3-phosphate to form 1-acyl-sn-glycerol 3-phosphate (lysophosphatidic acid or LPA). Third, the enzyme 1-acyl-sn-glycerol-3-phosphate acyltransferase converts LPA into phosphatidic acid (PA or 1,2-diacyl-sn-glycerol 3-phosphate) by esterifying an acyl-group to the sn-2 position of the glycerol backbone. PA is then transferred to the inner mitochondrial membrane to continue cardiolipin synthesis. Fourth, magnesium-dependent phosphatidate cytidylyltransferase catalyzes the conversion of PA into CDP-diacylglycerol. Fifth, CDP-diacylglycerol--glycerol-3-phosphate 3-phosphatidyltransferase synthesizes phosphatidylglycerophosphate (PGP). Sixth, phosphatidylglycerophosphatase and protein-tyrosine phosphatase dephosphorylates PGP to form phosphatidylglycerol (PG). Last, cardiolipin synthase catalyzes the synthesis of cardiolipin by transferring a phosphatidyl group from a second CDP-diacylglycerol to PG. It requires a divalent metal cation cofactor. Newly synthesized cardiolipins undergo remodeling, a process carried out by the enzyme tafazzin. A mutated tafazzin gene disrupts this post-synthetic remodeling and causes Barth syndrome (BTHS), an X-linked human disease (PMID: 16973164). BTHS patients seem to lack acyl specificity and consequently, many potential cardiolipin species can exist (PMID: 16226238).

Proteins
Phosphatidate cytidylyltransferase 2 (CDS2, O95674); Cardiolipin synthase (CRLS1, Q9UJA2); CDP-diacylglycerol--glycerol-3-phosphate 3-phosphatidyltransferase, mitochondrial (PGS1, Q32NB8); Glycerol-3-phosphate acyltransferase 1, mitochondrial (GPAM, Q9HCL2); Glycerol-3-phosphate dehydrogenase [NAD(+)], cytoplasmic (GPD1, P21695); Phosphatidylglycerophosphatase and protein-tyrosine phosphatase 1 (PTPMT1, Q8WUK0); 1-acyl-sn-glycerol-3-phosphate acyltransferase epsilon (AGPAT5, Q9NUQ2)

Metabolites
CDP-DG(i-13:0/i-13:0); CDP-DG(i-20:0/i-13:0); CL(i-13:0/i-13:0/i-20:0/i-13:0); Coenzyme A; Cytidine monophosphate; Cytidine triphosphate; Dihydroxyacetone phosphate; Glycerol 3-phosphate; Hydrogen Ion; Isotridecanoyl-CoA; LPA(i-13:0/0:0); NAD; NADH; PA(i-13:0/i-13:0); PG(i-13:0/i-13:0); PGP(i-13:0/i-13:0); Phosphate; Pyrophosphate; Water

Reactions and transport
1. NADH + Dihydroxyacetone phosphate + Hydrogen Ion => NAD + Glycerol 3-phosphate; enzyme: Glycerol-3-phosphate dehydrogenase [NAD(+)], cytoplasmic (GPD1)
2. Isotridecanoyl-CoA + Glycerol 3-phosphate => Coenzyme A + LPA(i-13:0/0:0); enzyme: Glycerol-3-phosphate acyltransferase 1, mitochondrial (GPAM)
3. LPA(i-13:0/0:0) + Isotridecanoyl-CoA => Coenzyme A + PA(i-13:0/i-13:0); enzyme: 1-acyl-sn-glycerol-3-phosphate acyltransferase epsilon (AGPAT5)
4. Cytidine triphosphate + PA(i-13:0/i-13:0) => CDP-DG(i-13:0/i-13:0) + Pyrophosphate; enzyme: Phosphatidate cytidylyltransferase 2 (CDS2); EC 2.7.7.41
5. CDP-DG(i-13:0/i-13:0) + Glycerol 3-phosphate => Cytidine monophosphate + PGP(i-13:0/i-13:0); enzyme: CDP-diacylglycerol--glycerol-3-phosphate 3-phosphatidyltransferase, mitochondrial (PGS1); EC 2.7.8.5
6. Water + PGP(i-13:0/i-13:0) => Phosphate + PG(i-13:0/i-13:0); enzyme: Phosphatidylglycerophosphatase and protein-tyrosine phosphatase 1 (PTPMT1)
7. CDP-DG(i-20:0/i-13:0) + PG(i-13:0/i-13:0) => Cytidine monophosphate + CL(i-13:0/i-13:0/i-20:0/i-13:0); enzyme: Cardiolipin synthase (CRLS1)

Linked pathways
Glycolysis via Dihydroxyacetone phosphate

References
PMID 16678169, PMID 21173190, PMID 22409430, PMID 18238778, PMID 16460752, PMID 24549054, PMID 7772607, PMID 14702039, PMID 17974005